Path2Models BMID000000142629: Benzoate degradation
Organism: Lactococcus lactis subsp. lactis IO-1
4 reactions and 6 genes.
The model assigns no subsystems; reactions are grouped by the KEGG pathway of their KEGG reaction, so a group may be only a fragment of its pathway. Arrows are two-way because the pipeline did not curate directions.

- CoA + acetoacetyl-CoA(4-) ⇌ 2 acetyl-CoA(4-) in the intracellular. Acetyl-CoA:acetyl-CoA C-acetyltransferase (EC 2.3.1.16, 2.3.1.9), encoded by lilo_1495 or lilo_1766.
- H(+) + NADH(2-) + acetyl-CoA(4-) ⇌ CoA + acetaldehyde + NAD(+) in the intracellular. acetaldehyde:NAD+ oxidoreductase (CoA-acetylating) (EC 1.2.1.10), encoded by lilo_2129.
- H(+) + 2-(carboxylatomethyl)-5-oxo-2,5-dihydro-2-furoate(2-) ⇌ CO(2) + 5-oxo-4,5-dihydro-2-furylacetate in the intracellular. 4-Carboxymuconolactone carboxy-lyase (EC 4.1.1.44), encoded by lilo_1465 or lilo_1966.
- (3E)-2-oxohex-3-enedioate ⇌ (3E)-2-oxohex-3-enedioate in the intracellular. R03966 (EC 5.3.2.-, 5.3.2.6), encoded by lilo_0461.

Genes: lilo_1495, lilo_1766, lilo_1465, lilo_1966, lilo_0461, lilo_2129